Aminobenzoate degradation in Bacillus amyloliquefaciens LL3
Subsystem of Path2Models BMID000000140259, a genome-scale metabolic model of Bacillus amyloliquefaciens LL3. It holds 5 reactions and 7 genes.
The model assigns no subsystems; reactions are grouped by the KEGG pathway of their KEGG reaction, so a group may be only a fragment of its pathway. Arrows are two-way because the pipeline did not curate directions.

1. (S)-3-Hydroxybutanoyl-CoA hydro-lyase (MNXR1863_i), EC 4.2.1.-, 4.2.1.116, 4.2.1.17, 4.2.1.55
   H2O + crotonoyl-CoA(4-) <=> (S)-3-hydroxybutanoyl-CoA(4-)  (intracellular)
   Genes: LL3_02941
   KEGG R03026

2. 4-Nitrophenyl phosphate phosphohydrolase (MNXR6332_i), EC 3.1.3.1, 3.1.3.2, 3.1.3.41
   H2O + 4-nitrophenyl phosphate <=> H(+) + 4-nitrophenolate + phosphate  (intracellular)
   Genes: LL3_00247 or LL3_01022
   KEGG R03024

3. Parathion,reduced-flavoprotein:oxygen oxidoreductase (MNXR59817_i), EC 1.14.14.1
   H2O + an oxidized flavoprotein + paraoxon + sulfur <=> a reduced flavoprotein + parathion + dioxygen  (intracellular)
   Genes: LL3_00745 or LL3_02800
   KEGG R05259

4. Benzoyl phosphate phosphohydrolase (MNXR59251_i), EC 3.6.1.7
   H2O + Benzoyl phosphate <=> 2 H(+) + benzoate + phosphate  (intracellular)
   Genes: LL3_00787
   KEGG R01421

5. 3-hydroxy-5-oxohexanoyl-CoA:acetate CoA-transferase (MNXR60527_i), EC 2.8.3.-, 2.8.3.8
   acetate + 3-hydroxy-5- oxohexanoyl-CoA <=> acetyl-CoA(4-) + 3-hydroxy-5-oxohexanoate  (intracellular)
   Genes: LL3_02155
   KEGG R07832

Genes: LL3_02941, LL3_00247, LL3_01022, LL3_00745, LL3_02800, LL3_00787, LL3_02155